ATLASmodel_new (apachecolab/GEM-Generation-Pipeline): Reactions with no subsystem (part 6 of 453)
Organism: an organism or community that the file does not name
133845 reactions.

1265. R45959
   S-Adenosylmethioninamine + Cysteamine <=> H+ + 5'-Methylthioadenosine + WR 1065

1266. R45956
   Spermidine + S-Adenosylmethioninamine <=> H+ + 5'-Methylthioadenosine + Thermospermine

1267. R7019
   H2O + NAD+|NAD|Nicotinamideadenine dinucleotide|DPN|Diphosphopyridinenucleotide|Nadide| + Thermospermine <=> NADH|DPNH|Reducednicotinamide adenine dinucleotide| + H+ + 4-Aminobutyraldehyde + Norspermidine

1268. R7259
   H2O + NAD+|NAD|Nicotinamideadenine dinucleotide|DPN|Diphosphopyridinenucleotide|Nadide| + Norspermidine <=> NADH|DPNH|Reducednicotinamide adenine dinucleotide| + H+ + 1,3-Diaminopropane + 3-Aminopropanal

1269. R36
   NADH|DPNH|Reducednicotinamide adenine dinucleotide| + H+ + 1-Palmitoyl-2-(5-keto-6-octendioyl)-sn-glycero-3-phosphatidylcholine <=> NAD+|NAD|Nicotinamideadenine dinucleotide|DPN|Diphosphopyridinenucleotide|Nadide| + 1-Palmitoyl-2-(5-hydroxy-8-oxo-6-octenedioyl)-sn-glycero-3-phosphatidylcholine

1270. R798
   NADPH + H+ + 1-Palmitoyl-2-(5-keto-6-octendioyl)-sn-glycero-3-phosphatidylcholine <=> NADP+|NADP|Nicotinamideadenine dinucleotide phosphate|beta-Nicotinamideadenine dinucleotide phosphate|TPN|Triphosphopyridinenucleotide| + 1-Palmitoyl-2-(5-hydroxy-8-oxo-6-octenedioyl)-sn-glycero-3-phosphatidylcholine

1271. R1852
   H2O + NAD+|NAD|Nicotinamideadenine dinucleotide|DPN|Diphosphopyridinenucleotide|Nadide| + 1-Palmitoyl-2-(5-hydroxy-8-oxo-6-octenoyl)-sn-glycero-3-phosphatidylcholine <=> NADH|DPNH|Reducednicotinamide adenine dinucleotide| + H+ + 1-Palmitoyl-2-(5-hydroxy-8-oxo-6-octenedioyl)-sn-glycero-3-phosphatidylcholine

1272. R1983
   H2O + NADP+|NADP|Nicotinamideadenine dinucleotide phosphate|beta-Nicotinamideadenine dinucleotide phosphate|TPN|Triphosphopyridinenucleotide| + 1-Palmitoyl-2-(5-hydroxy-8-oxo-6-octenoyl)-sn-glycero-3-phosphatidylcholine <=> NADPH + H+ + 1-Palmitoyl-2-(5-hydroxy-8-oxo-6-octenedioyl)-sn-glycero-3-phosphatidylcholine

1273. R5674
   H2O + Oxygen + 1-Palmitoyl-2-(5-hydroxy-8-oxo-6-octenoyl)-sn-glycero-3-phosphatidylcholine <=> Hydrogen peroxide|H2O2|Oxydol| + 1-Palmitoyl-2-(5-hydroxy-8-oxo-6-octenedioyl)-sn-glycero-3-phosphatidylcholine

1274. R10397
   Hydrogen peroxide|H2O2|Oxydol| + 1-Palmitoyl-2-(5-hydroxy-8-oxo-6-octenedioyl)-sn-glycero-3-phosphatidylcholine <=> 2 H2O + 1-Palmitoyl-2-(5-keto-6-octendioyl)-sn-glycero-3-phosphatidylcholine

1275. R1853
   H2O + NAD+|NAD|Nicotinamideadenine dinucleotide|DPN|Diphosphopyridinenucleotide|Nadide| + 1-Palmitoyl-2-(5-keto-8-oxo-6-octenoyl)-sn-glycero-3-phosphatidylcholine <=> NADH|DPNH|Reducednicotinamide adenine dinucleotide| + H+ + 1-Palmitoyl-2-(5-keto-6-octendioyl)-sn-glycero-3-phosphatidylcholine

1276. R1984
   H2O + NADP+|NADP|Nicotinamideadenine dinucleotide phosphate|beta-Nicotinamideadenine dinucleotide phosphate|TPN|Triphosphopyridinenucleotide| + 1-Palmitoyl-2-(5-keto-8-oxo-6-octenoyl)-sn-glycero-3-phosphatidylcholine <=> NADPH + H+ + 1-Palmitoyl-2-(5-keto-6-octendioyl)-sn-glycero-3-phosphatidylcholine

1277. R5675
   H2O + Oxygen + 1-Palmitoyl-2-(5-keto-8-oxo-6-octenoyl)-sn-glycero-3-phosphatidylcholine <=> Hydrogen peroxide|H2O2|Oxydol| + 1-Palmitoyl-2-(5-keto-6-octendioyl)-sn-glycero-3-phosphatidylcholine

1278. R13544
   NADPH + Oxygen + H+ + 1-Palmitoyl-2-(5-keto-8-oxo-6-octenoyl)-sn-glycero-3-phosphatidylcholine <=> H2O + NADP+|NADP|Nicotinamideadenine dinucleotide phosphate|beta-Nicotinamideadenine dinucleotide phosphate|TPN|Triphosphopyridinenucleotide| + 1-Palmitoyl-2-(5-keto-6-octendioyl)-sn-glycero-3-phosphatidylcholine

1279. R15712
   NADH|DPNH|Reducednicotinamide adenine dinucleotide| + Oxygen + H+ + 1-Palmitoyl-2-(5-keto-8-oxo-6-octenoyl)-sn-glycero-3-phosphatidylcholine <=> H2O + NAD+|NAD|Nicotinamideadenine dinucleotide|DPN|Diphosphopyridinenucleotide|Nadide| + 1-Palmitoyl-2-(5-keto-6-octendioyl)-sn-glycero-3-phosphatidylcholine

1280. R20800
   Oxygen + Tetrahydrobiopterin + 1-Palmitoyl-2-(5-keto-8-oxo-6-octenoyl)-sn-glycero-3-phosphatidylcholine <=> 1-Palmitoyl-2-(5-keto-6-octendioyl)-sn-glycero-3-phosphatidylcholine + 4a-Hydroxytetrahydrobiopterin

1281. R20650
   Oxygen + Tetrahydrobiopterin + Ampicillin <=> Amoxicillin + 4a-Hydroxytetrahydrobiopterin

1282. R20651
   Oxygen + Tetrahydrobiopterin + p-Cymene <=> Carvacrol + 4a-Hydroxytetrahydrobiopterin

1283. R20652
   Oxygen + Tetrahydrobiopterin + p-Cymene <=> Thymol + 4a-Hydroxytetrahydrobiopterin

1284. R20653
   Oxygen + Tetrahydrobiopterin + Benzo[a]pyrene <=> 4-Hydroxybenzo[a]pyrene + 4a-Hydroxytetrahydrobiopterin

1285. R13501
   NADPH + Oxygen + H+ + 4-Hydroxybenzo[a]pyrene <=> H2O + NADP+|NADP|Nicotinamideadenine dinucleotide phosphate|beta-Nicotinamideadenine dinucleotide phosphate|TPN|Triphosphopyridinenucleotide| + 4,5-Dihydroxybenzo[a]pyrene

1286. R6045
   NAD+|NAD|Nicotinamideadenine dinucleotide|DPN|Diphosphopyridinenucleotide|Nadide| + Benzo[a]pyrene-cis-4,5-dihydrodiol <=> NADH|DPNH|Reducednicotinamide adenine dinucleotide| + H+ + 4,5-Dihydroxybenzo[a]pyrene

1287. R6547
   NADP+|NADP|Nicotinamideadenine dinucleotide phosphate|beta-Nicotinamideadenine dinucleotide phosphate|TPN|Triphosphopyridinenucleotide| + Benzo[a]pyrene-cis-4,5-dihydrodiol <=> NADPH + H+ + 4,5-Dihydroxybenzo[a]pyrene

1288. R13500
   NADPH + Oxygen + H+ + 5-Hydroxybenzo[a]pyrene <=> H2O + NADP+|NADP|Nicotinamideadenine dinucleotide phosphate|beta-Nicotinamideadenine dinucleotide phosphate|TPN|Triphosphopyridinenucleotide| + 4,5-Dihydroxybenzo[a]pyrene

1289. R15798
   NADH|DPNH|Reducednicotinamide adenine dinucleotide| + Oxygen + H+ + 5-Hydroxybenzo[a]pyrene <=> H2O + NAD+|NAD|Nicotinamideadenine dinucleotide|DPN|Diphosphopyridinenucleotide|Nadide| + 4,5-Dihydroxybenzo[a]pyrene

1290. R15799
   NADH|DPNH|Reducednicotinamide adenine dinucleotide| + Oxygen + H+ + 4-Hydroxybenzo[a]pyrene <=> H2O + NAD+|NAD|Nicotinamideadenine dinucleotide|DPN|Diphosphopyridinenucleotide|Nadide| + 4,5-Dihydroxybenzo[a]pyrene

1291. R37
   NADH|DPNH|Reducednicotinamide adenine dinucleotide| + H+ + 1-Palmitoyl-2-(5-keto-8-oxo-6-octenoyl)-sn-glycero-3-phosphatidylcholine <=> NAD+|NAD|Nicotinamideadenine dinucleotide|DPN|Diphosphopyridinenucleotide|Nadide| + 1-Palmitoyl-2-(5-hydroxy-8-oxo-6-octenoyl)-sn-glycero-3-phosphatidylcholine

1292. R799
   NADPH + H+ + 1-Palmitoyl-2-(5-keto-8-oxo-6-octenoyl)-sn-glycero-3-phosphatidylcholine <=> NADP+|NADP|Nicotinamideadenine dinucleotide phosphate|beta-Nicotinamideadenine dinucleotide phosphate|TPN|Triphosphopyridinenucleotide| + 1-Palmitoyl-2-(5-hydroxy-8-oxo-6-octenoyl)-sn-glycero-3-phosphatidylcholine

1293. R10398
   Hydrogen peroxide|H2O2|Oxydol| + 1-Palmitoyl-2-(5-hydroxy-8-oxo-6-octenoyl)-sn-glycero-3-phosphatidylcholine <=> 2 H2O + 1-Palmitoyl-2-(5-keto-8-oxo-6-octenoyl)-sn-glycero-3-phosphatidylcholine

1294. R13543
   NADPH + Oxygen + H+ + 1-Palmitoyl-2-(5-hydroxy-8-oxo-6-octenoyl)-sn-glycero-3-phosphatidylcholine <=> H2O + NADP+|NADP|Nicotinamideadenine dinucleotide phosphate|beta-Nicotinamideadenine dinucleotide phosphate|TPN|Triphosphopyridinenucleotide| + 1-Palmitoyl-2-(5-hydroxy-8-oxo-6-octenedioyl)-sn-glycero-3-phosphatidylcholine

1295. R15711
   NADH|DPNH|Reducednicotinamide adenine dinucleotide| + Oxygen + H+ + 1-Palmitoyl-2-(5-hydroxy-8-oxo-6-octenoyl)-sn-glycero-3-phosphatidylcholine <=> H2O + NAD+|NAD|Nicotinamideadenine dinucleotide|DPN|Diphosphopyridinenucleotide|Nadide| + 1-Palmitoyl-2-(5-hydroxy-8-oxo-6-octenedioyl)-sn-glycero-3-phosphatidylcholine

1296. R20799
   Oxygen + Tetrahydrobiopterin + 1-Palmitoyl-2-(5-hydroxy-8-oxo-6-octenoyl)-sn-glycero-3-phosphatidylcholine <=> 1-Palmitoyl-2-(5-hydroxy-8-oxo-6-octenedioyl)-sn-glycero-3-phosphatidylcholine + 4a-Hydroxytetrahydrobiopterin

1297. R20654
   Oxygen + Tetrahydrobiopterin + Benzo[a]pyrene <=> 5-Hydroxybenzo[a]pyrene + 4a-Hydroxytetrahydrobiopterin

1298. R14651
   NADPH + Oxygen + H+ + Benzo[a]pyrene <=> H2O + NADP+|NADP|Nicotinamideadenine dinucleotide phosphate|beta-Nicotinamideadenine dinucleotide phosphate|TPN|Triphosphopyridinenucleotide| + 5-Hydroxybenzo[a]pyrene

1299. R15132
   NADH|DPNH|Reducednicotinamide adenine dinucleotide| + Oxygen + H+ + Benzo[a]pyrene <=> H2O + NAD+|NAD|Nicotinamideadenine dinucleotide|DPN|Diphosphopyridinenucleotide|Nadide| + 5-Hydroxybenzo[a]pyrene

1300. R132546
   Benzo[a]pyrene-cis-4,5-dihydrodiol <=> H2O + 5-Hydroxybenzo[a]pyrene

1301. R133710
   Benzo[a]pyrene-4,5-oxide <=> 5-Hydroxybenzo[a]pyrene

1302. R39
   NADH|DPNH|Reducednicotinamide adenine dinucleotide| + H+ + Adrenosterone <=> NAD+|NAD|Nicotinamideadenine dinucleotide|DPN|Diphosphopyridinenucleotide|Nadide| + 11-Keto-testosterone

1303. R85
   NADH|DPNH|Reducednicotinamide adenine dinucleotide| + H+ + 11-Keto-testosterone <=> NAD+|NAD|Nicotinamideadenine dinucleotide|DPN|Diphosphopyridinenucleotide|Nadide| + 11alpha,17beta-Dihydroxyandrost-4-en-3-one

1304. R854
   NADPH + H+ + 11-Keto-testosterone <=> NADP+|NADP|Nicotinamideadenine dinucleotide phosphate|beta-Nicotinamideadenine dinucleotide phosphate|TPN|Triphosphopyridinenucleotide| + 11alpha,17beta-Dihydroxyandrost-4-en-3-one

1305. R2337
   NADH|DPNH|Reducednicotinamide adenine dinucleotide| + H+ + 11beta,17beta-Dihydroxyandrost-4-en-3-one 17-propionate <=> NAD+|NAD|Nicotinamideadenine dinucleotide|DPN|Diphosphopyridinenucleotide|Nadide| + Propanal + 11alpha,17beta-Dihydroxyandrost-4-en-3-one

1306. R2636
   NADPH + H+ + 11beta,17beta-Dihydroxyandrost-4-en-3-one 17-propionate <=> NADP+|NADP|Nicotinamideadenine dinucleotide phosphate|beta-Nicotinamideadenine dinucleotide phosphate|TPN|Triphosphopyridinenucleotide| + Propanal + 11alpha,17beta-Dihydroxyandrost-4-en-3-one

1307. R5995
   NADH|DPNH|Reducednicotinamide adenine dinucleotide| + H+ + 11alpha,17beta-Dihydroxy-1,4-androstadien-3-one <=> NAD+|NAD|Nicotinamideadenine dinucleotide|DPN|Diphosphopyridinenucleotide|Nadide| + 11alpha,17beta-Dihydroxyandrost-4-en-3-one

1308. R6456
   NADPH + H+ + 11alpha,17beta-Dihydroxy-1,4-androstadien-3-one <=> NADP+|NADP|Nicotinamideadenine dinucleotide phosphate|beta-Nicotinamideadenine dinucleotide phosphate|TPN|Triphosphopyridinenucleotide| + 11alpha,17beta-Dihydroxyandrost-4-en-3-one

1309. R9430
   Oxygen + 11alpha,17beta-Dihydroxyandrost-4-en-3-one <=> Hydrogen peroxide|H2O2|Oxydol| + 11alpha,17beta-Dihydroxy-1,4-androstadien-3-one

1310. R75
   NADH|DPNH|Reducednicotinamide adenine dinucleotide| + H+ + 11alpha-Hydroxyandrosta-1,4-diene-3,17-dione <=> NAD+|NAD|Nicotinamideadenine dinucleotide|DPN|Diphosphopyridinenucleotide|Nadide| + 11alpha,17beta-Dihydroxy-1,4-androstadien-3-one

1311. R843
   NADPH + H+ + 11alpha-Hydroxyandrosta-1,4-diene-3,17-dione <=> NADP+|NADP|Nicotinamideadenine dinucleotide phosphate|beta-Nicotinamideadenine dinucleotide phosphate|TPN|Triphosphopyridinenucleotide| + 11alpha,17beta-Dihydroxy-1,4-androstadien-3-one

1312. R11367
   NADH|DPNH|Reducednicotinamide adenine dinucleotide| + Oxygen + H+ + 11alpha,17beta-Dihydroxy-17alpha-methylandrosta-1,4-dien-3-one <=> H2O + NAD+|NAD|Nicotinamideadenine dinucleotide|DPN|Diphosphopyridinenucleotide|Nadide| + Formaldehyde + 11alpha,17beta-Dihydroxy-1,4-androstadien-3-one

1313. R13596
   NADPH + Oxygen + H+ + Boldenone <=> H2O + NADP+|NADP|Nicotinamideadenine dinucleotide phosphate|beta-Nicotinamideadenine dinucleotide phosphate|TPN|Triphosphopyridinenucleotide| + 11alpha,17beta-Dihydroxy-1,4-androstadien-3-one

1314. R15789
   NADH|DPNH|Reducednicotinamide adenine dinucleotide| + Oxygen + H+ + Boldenone <=> H2O + NAD+|NAD|Nicotinamideadenine dinucleotide|DPN|Diphosphopyridinenucleotide|Nadide| + 11alpha,17beta-Dihydroxy-1,4-androstadien-3-one

1315. R20102
   Oxygen + 2 H+ + Boldenone <=> H2O + 11alpha,17beta-Dihydroxy-1,4-androstadien-3-one

1316. R23025
   S-Adenosyl-L-methionine|S-Adenosylmethionine|AdoMet|SAM| + 11alpha,17beta-Dihydroxy-1,4-androstadien-3-one <=> S-Adenosyl-L-homocysteine|S-Adenosylhomocysteine| + H+ + 11alpha,17beta-Dihydroxy-17alpha-methylandrosta-1,4-dien-3-one

1317. R6165
   NADH|DPNH|Reducednicotinamide adenine dinucleotide| + H+ + 11alpha,17beta-Dihydroxy-17alpha-methylandrosta-1,4-dien-3-one <=> NAD+|NAD|Nicotinamideadenine dinucleotide|DPN|Diphosphopyridinenucleotide|Nadide| + 11alpha,17beta-Dihydroxy-17-methylandrost-4-en-3-one

1318. R47
   NADH|DPNH|Reducednicotinamide adenine dinucleotide| + H+ + 17beta-Hydroxy-17-methylandrost-4-ene-3,11-dione <=> NAD+|NAD|Nicotinamideadenine dinucleotide|DPN|Diphosphopyridinenucleotide|Nadide| + 11alpha,17beta-Dihydroxy-17-methylandrost-4-en-3-one

1319. R815
   NADPH + H+ + 17beta-Hydroxy-17-methylandrost-4-ene-3,11-dione <=> NADP+|NADP|Nicotinamideadenine dinucleotide phosphate|beta-Nicotinamideadenine dinucleotide phosphate|TPN|Triphosphopyridinenucleotide| + 11alpha,17beta-Dihydroxy-17-methylandrost-4-en-3-one

1320. R1432
   NADH|DPNH|Reducednicotinamide adenine dinucleotide| + H+ + 11alpha,17beta-Dihydroxy-17-methylandrost-4-en-3-one <=> NAD+|NAD|Nicotinamideadenine dinucleotide|DPN|Diphosphopyridinenucleotide|Nadide| + 17-Methylandrost-5-ene-3beta,11beta,17beta-triol

1321. R1460
   NADPH + H+ + 11alpha,17beta-Dihydroxy-17-methylandrost-4-en-3-one <=> NADP+|NADP|Nicotinamideadenine dinucleotide phosphate|beta-Nicotinamideadenine dinucleotide phosphate|TPN|Triphosphopyridinenucleotide| + 17-Methylandrost-5-ene-3beta,11beta,17beta-triol

1322. R9429
   Oxygen + 17alpha-Methyl-5alpha-androstane-3beta,11beta,17beta-triol <=> Hydrogen peroxide|H2O2|Oxydol| + 17-Methylandrost-5-ene-3beta,11beta,17beta-triol

1323. R13595
   NADPH + Oxygen + H+ + Methandriol <=> H2O + NADP+|NADP|Nicotinamideadenine dinucleotide phosphate|beta-Nicotinamideadenine dinucleotide phosphate|TPN|Triphosphopyridinenucleotide| + 17-Methylandrost-5-ene-3beta,11beta,17beta-triol

1324. R15788
   NADH|DPNH|Reducednicotinamide adenine dinucleotide| + Oxygen + H+ + Methandriol <=> H2O + NAD+|NAD|Nicotinamideadenine dinucleotide|DPN|Diphosphopyridinenucleotide|Nadide| + 17-Methylandrost-5-ene-3beta,11beta,17beta-triol

1325. R20101
   Oxygen + 2 H+ + Methandriol <=> H2O + 17-Methylandrost-5-ene-3beta,11beta,17beta-triol

1326. R40
   NADH|DPNH|Reducednicotinamide adenine dinucleotide| + H+ + 4-Formylsalicylic acid <=> NAD+|NAD|Nicotinamideadenine dinucleotide|DPN|Diphosphopyridinenucleotide|Nadide| + 4-Hydroxymethylsalicylate

1327. R801
   NADPH + H+ + 4-Formylsalicylic acid <=> NADP+|NADP|Nicotinamideadenine dinucleotide phosphate|beta-Nicotinamideadenine dinucleotide phosphate|TPN|Triphosphopyridinenucleotide| + 4-Hydroxymethylsalicylate

1328. R1989
   H2O + NADP+|NADP|Nicotinamideadenine dinucleotide phosphate|beta-Nicotinamideadenine dinucleotide phosphate|TPN|Triphosphopyridinenucleotide| + 4-Hydroxymethylsalicylaldehyde <=> NADPH + H+ + 4-Hydroxymethylsalicylate

1329. R5680
   H2O + Oxygen + 4-Hydroxymethylsalicylaldehyde <=> Hydrogen peroxide|H2O2|Oxydol| + 4-Hydroxymethylsalicylate

1330. R10400
   Hydrogen peroxide|H2O2|Oxydol| + 4-Hydroxymethylsalicylate <=> 2 H2O + 4-Formylsalicylic acid

1331. R17069
   NADPH + Oxygen + H+ + 4-Formylsalicylic acid <=> H2O + NADP+|NADP|Nicotinamideadenine dinucleotide phosphate|beta-Nicotinamideadenine dinucleotide phosphate|TPN|Triphosphopyridinenucleotide| + CO2 + 3,4-Dihydroxybenzaldehyde

1332. R41
   NADH|DPNH|Reducednicotinamide adenine dinucleotide| + H+ + 3,4-Dihydroxybenzaldehyde <=> NAD+|NAD|Nicotinamideadenine dinucleotide|DPN|Diphosphopyridinenucleotide|Nadide| + 4-Hydroxymethylcatechol

1333. R802
   NADPH + H+ + 3,4-Dihydroxybenzaldehyde <=> NADP+|NADP|Nicotinamideadenine dinucleotide phosphate|beta-Nicotinamideadenine dinucleotide phosphate|TPN|Triphosphopyridinenucleotide| + 4-Hydroxymethylcatechol

1334. R10401
   Hydrogen peroxide|H2O2|Oxydol| + 4-Hydroxymethylcatechol <=> 2 H2O + 3,4-Dihydroxybenzaldehyde

1335. R1871
   H2O + NAD+|NAD|Nicotinamideadenine dinucleotide|DPN|Diphosphopyridinenucleotide|Nadide| + 3,4-Dihydroxybenzaldehyde <=> NADH|DPNH|Reducednicotinamide adenine dinucleotide| + H+ + 3,4-Dihydroxybenzoate

1336. R2003
   H2O + NADP+|NADP|Nicotinamideadenine dinucleotide phosphate|beta-Nicotinamideadenine dinucleotide phosphate|TPN|Triphosphopyridinenucleotide| + 3,4-Dihydroxybenzaldehyde <=> NADPH + H+ + 3,4-Dihydroxybenzoate

1337. R5496
   H2O + Oxygen + 3,4-Dihydroxybenzaldehyde <=> Hydrogen peroxide|H2O2|Oxydol| + 3,4-Dihydroxybenzoate

1338. R6093
   NAD+|NAD|Nicotinamideadenine dinucleotide|DPN|Diphosphopyridinenucleotide|Nadide| + (4R,5R)-4,5-Dihydroxycyclohexa-1(6),2-diene-1-carboxylate <=> NADH|DPNH|Reducednicotinamide adenine dinucleotide| + H+ + 3,4-Dihydroxybenzoate

1339. R6579
   NADP+|NADP|Nicotinamideadenine dinucleotide phosphate|beta-Nicotinamideadenine dinucleotide phosphate|TPN|Triphosphopyridinenucleotide| + (4R,5R)-4,5-Dihydroxycyclohexa-1(6),2-diene-1-carboxylate <=> NADPH + H+ + 3,4-Dihydroxybenzoate

1340. R6754
   NADP+|NADP|Nicotinamideadenine dinucleotide phosphate|beta-Nicotinamideadenine dinucleotide phosphate|TPN|Triphosphopyridinenucleotide| + (3S,4R)-3,4-Dihydroxycyclohexa-1,5-diene-1,4-dicarboxylate <=> NADPH + CO2 + H+ + 3,4-Dihydroxybenzoate

1341. R12646
   NADH|DPNH|Reducednicotinamide adenine dinucleotide| + Oxygen + H+ + 4-Aminobenzoate <=> NAD+|NAD|Nicotinamideadenine dinucleotide|DPN|Diphosphopyridinenucleotide|Nadide| + Ammonia + 3,4-Dihydroxybenzoate

1342. R12650
   NADH|DPNH|Reducednicotinamide adenine dinucleotide| + Oxygen + H+ + 4-Chlorobenzoate <=> NAD+|NAD|Nicotinamideadenine dinucleotide|DPN|Diphosphopyridinenucleotide|Nadide| + 3,4-Dihydroxybenzoate + Cl-

1343. R13757
   NADPH + Oxygen + H+ + 3,4-Dihydroxybenzaldehyde <=> H2O + NADP+|NADP|Nicotinamideadenine dinucleotide phosphate|beta-Nicotinamideadenine dinucleotide phosphate|TPN|Triphosphopyridinenucleotide| + 3,4-Dihydroxybenzoate

1344. R14006
   NADPH + Oxygen + H+ + 3,4-Dihydroxybenzoate <=> H2O + NADP+|NADP|Nicotinamideadenine dinucleotide phosphate|beta-Nicotinamideadenine dinucleotide phosphate|TPN|Triphosphopyridinenucleotide| + Gallate

1345. R10939
   Oxygen + Gallate <=> (1E,3E)-4-Hydroxybuta-1,3-diene-1,2,4-tricarboxylate

1346. R1949
   H2O + NAD+|NAD|Nicotinamideadenine dinucleotide|DPN|Diphosphopyridinenucleotide|Nadide| + 4-Carboxy-2-hydroxymuconate semialdehyde <=> NADH|DPNH|Reducednicotinamide adenine dinucleotide| + H+ + (1E,3E)-4-Hydroxybuta-1,3-diene-1,2,4-tricarboxylate

1347. R2080
   H2O + NADP+|NADP|Nicotinamideadenine dinucleotide phosphate|beta-Nicotinamideadenine dinucleotide phosphate|TPN|Triphosphopyridinenucleotide| + 4-Carboxy-2-hydroxymuconate semialdehyde <=> NADPH + H+ + (1E,3E)-4-Hydroxybuta-1,3-diene-1,2,4-tricarboxylate

1348. R5608
   H2O + Oxygen + 4-Carboxy-2-hydroxymuconate semialdehyde <=> Hydrogen peroxide|H2O2|Oxydol| + (1E,3E)-4-Hydroxybuta-1,3-diene-1,2,4-tricarboxylate

1349. R5494
   H2O + Oxygen + 7-Oxoheptanoic acid <=> Hydrogen peroxide|H2O2|Oxydol| + Pimelate

1350. R1869
   H2O + NAD+|NAD|Nicotinamideadenine dinucleotide|DPN|Diphosphopyridinenucleotide|Nadide| + 7-Oxoheptanoic acid <=> NADH|DPNH|Reducednicotinamide adenine dinucleotide| + H+ + Pimelate

1351. R2001
   H2O + NADP+|NADP|Nicotinamideadenine dinucleotide phosphate|beta-Nicotinamideadenine dinucleotide phosphate|TPN|Triphosphopyridinenucleotide| + 7-Oxoheptanoic acid <=> NADPH + H+ + Pimelate

1352. R3276
   Oxygen + Methyloxaloacetate + 2-Oxosuberate <=> 2 CO2 + Methylmalonate + Pimelate

1353. R1738
   H2O + NADP+|NADP|Nicotinamideadenine dinucleotide phosphate|beta-Nicotinamideadenine dinucleotide phosphate|TPN|Triphosphopyridinenucleotide| + 2-Methyl-3-oxopropanoate <=> NADPH + H+ + Methylmalonate

1354. R3269
   Oxygen + 2 Methyloxaloacetate <=> 2 CO2 + 2 Methylmalonate

1355. R3270
   Oxygen + Methyloxaloacetate + 2-Oxopentanoic acid <=> 2 CO2 + Butanoic acid + Methylmalonate

1356. R3271
   Oxygen + Methyloxaloacetate + Parapyruvate <=> 2 CO2 + Citramalate + Methylmalonate

1357. R3272
   Oxygen + Methyloxaloacetate + 4-Methylene-2-oxoglutarate <=> 2 CO2 + Itaconate + Methylmalonate

1358. R3275
   Oxygen + Methyloxaloacetate + 2-Oxopimelate <=> 2 CO2 + Methylmalonate + Adipate

1359. R3277
   Oxygen + Methyloxaloacetate + 2-Oxo-4-phenylbutyric acid <=> 2 CO2 + Methylmalonate + Phenylpropanoate

1360. R3278
   Oxygen + Methyloxaloacetate + 2-Oxo-3-(5-oxofuran-2-ylidene)propanoate <=> 2 CO2 + Methylmalonate + cis-4-Carboxymethylenebut-2-en-4-olide

1361. R3279
   Oxygen + Pyruvate + Methyloxaloacetate <=> 2 CO2 + Acetate + Methylmalonate

1362. R3282
   Oxygen + 4-Methyl-2-oxopentanoate + Methyloxaloacetate <=> 2 CO2 + Methylmalonate + 3-Methylbutanoic acid

1363. R3284
   Oxygen + 2-Oxohexanoic acid + Methyloxaloacetate <=> 2 CO2 + Pentanoate + Methylmalonate

1364. R3285
   Oxygen + 2-Oxoglutarate + Methyloxaloacetate <=> 2 CO2 + Succinate + Methylmalonate

1365. R3286
   Oxygen + Oxomalonate + Methyloxaloacetate <=> 2 CO2 + Oxalate + Methylmalonate

1366. R3287
   Oxygen + 2-Oxoadipate + Methyloxaloacetate <=> 2 CO2 + Glutarate + Methylmalonate

1367. R3288
   Oxygen + 2,5-Dioxopentanoate + Methyloxaloacetate <=> 2 CO2 + Succinate semialdehyde + Methylmalonate

1368. R3289
   Oxygen + 3-Carboxy-cis,cis-muconate + Methyloxaloacetate <=> 2 CO2 + Methylmalonate + 3-Hydroxy-cis,cis-muconate

1369. R3290
   Oxygen + 3-(4-Hydroxyphenyl)pyruvate + Methyloxaloacetate <=> 2 CO2 + 4-Hydroxyphenylacetate + Methylmalonate

1370. R3291
   Oxygen + 4-Methylthio-2-oxobutanoic acid + Methyloxaloacetate <=> 2 CO2 + Methylmalonate + 3-(Methylthio)propanoate

1371. R3293
   Oxygen + Oxaloacetate + Methyloxaloacetate <=> 2 CO2 + Malonate + Methylmalonate

1372. R3294
   Oxygen + 2-Oxo acid + Methyloxaloacetate <=> 2 CO2 + Carboxylate + Methylmalonate

1373. R3295
   Oxygen + Phenylpyruvate + Methyloxaloacetate <=> 2 CO2 + Methylmalonate + Phenylacetic acid

1374. R3296
   Oxygen + Mercaptopyruvate + Methyloxaloacetate <=> 2 CO2 + Thioglycolate + Methylmalonate

1375. R3360
   Oxygen + Mercaptopyruvate + 2-Oxopentanoic acid <=> 2 CO2 + Butanoic acid + Thioglycolate

1376. R3423
   Oxygen + Mercaptopyruvate + Parapyruvate <=> 2 CO2 + Citramalate + Thioglycolate

1377. R3485
   Oxygen + Mercaptopyruvate + 4-Methylene-2-oxoglutarate <=> 2 CO2 + Itaconate + Thioglycolate

1378. R3665
   Oxygen + Mercaptopyruvate + 2-Oxopimelate <=> 2 CO2 + Thioglycolate + Adipate

1379. R3723
   Oxygen + Mercaptopyruvate + 2-Oxosuberate <=> 2 CO2 + Thioglycolate + Pimelate

1380. R3780
   Oxygen + Mercaptopyruvate + 2-Oxo-4-phenylbutyric acid <=> 2 CO2 + Thioglycolate + Phenylpropanoate

1381. R3836
   Oxygen + Mercaptopyruvate + 2-Oxo-3-(5-oxofuran-2-ylidene)propanoate <=> 2 CO2 + Thioglycolate + cis-4-Carboxymethylenebut-2-en-4-olide

1382. R3891
   Oxygen + Pyruvate + Mercaptopyruvate <=> 2 CO2 + Acetate + Thioglycolate

1383. R4050
   Oxygen + 4-Methyl-2-oxopentanoate + Mercaptopyruvate <=> 2 CO2 + Thioglycolate + 3-Methylbutanoic acid

1384. R4151
   Oxygen + 2-Oxohexanoic acid + Mercaptopyruvate <=> 2 CO2 + Pentanoate + Thioglycolate

1385. R4200
   Oxygen + 2-Oxoglutarate + Mercaptopyruvate <=> 2 CO2 + Succinate + Thioglycolate

1386. R4248
   Oxygen + Oxomalonate + Mercaptopyruvate <=> 2 CO2 + Oxalate + Thioglycolate

1387. R4295
   Oxygen + 2-Oxoadipate + Mercaptopyruvate <=> 2 CO2 + Glutarate + Thioglycolate

1388. R4341
   Oxygen + 2,5-Dioxopentanoate + Mercaptopyruvate <=> 2 CO2 + Succinate semialdehyde + Thioglycolate

1389. R4386
   Oxygen + Mercaptopyruvate + 3-Carboxy-cis,cis-muconate <=> 2 CO2 + Thioglycolate + 3-Hydroxy-cis,cis-muconate

1390. R4430
   Oxygen + Mercaptopyruvate + 3-(4-Hydroxyphenyl)pyruvate <=> 2 CO2 + 4-Hydroxyphenylacetate + Thioglycolate

1391. R4473
   Oxygen + Mercaptopyruvate + 4-Methylthio-2-oxobutanoic acid <=> 2 CO2 + Thioglycolate + 3-(Methylthio)propanoate

1392. R4515
   Oxygen + Mercaptopyruvate + 2-Hydroxy-3-oxosuccinate <=> 2 CO2 + Thioglycolate + Hydroxymalonate

1393. R4556
   Oxygen + Oxaloacetate + Mercaptopyruvate <=> 2 CO2 + Malonate + Thioglycolate

1394. R4596
   Oxygen + 2-Oxo acid + Mercaptopyruvate <=> 2 CO2 + Carboxylate + Thioglycolate

1395. R4635
   Oxygen + Phenylpyruvate + Mercaptopyruvate <=> 2 CO2 + Thioglycolate + Phenylacetic acid

1396. R4673
   Oxygen + 2 Mercaptopyruvate <=> 2 CO2 + 2 Thioglycolate

1397. R4675
   Oxygen + Oxalate + Mercaptopyruvate <=> 2 CO2 + HCO3-|Bicarbonate|Hydrogencarbonate|Acidcarbonate| + Thioglycolate

1398. R4677
   Oxygen + Indolepyruvate + Mercaptopyruvate <=> 2 CO2 + Indole-3-acetate + Thioglycolate

1399. R4678
   Oxygen + 2-Oxobutanoate + Mercaptopyruvate <=> 2 CO2 + Propanoate + Thioglycolate

1400. R4055
   Oxygen + 2-Oxobutanoate + 4-Methyl-2-oxopentanoate <=> 2 CO2 + Propanoate + 3-Methylbutanoic acid

1401. R4106
   Oxygen + 2-Oxobutanoate + (S)-3-Methyl-2-oxopentanoic acid <=> 2 CO2 + Propanoate + 2-Methylbutyrate

1402. R4105
   Oxygen + Indolepyruvate + (S)-3-Methyl-2-oxopentanoic acid <=> 2 CO2 + Indole-3-acetate + 2-Methylbutyrate

1403. R4107
   Oxygen + 3-Methyl-2-oxobutanoic acid + (S)-3-Methyl-2-oxopentanoic acid <=> 2 CO2 + 2-Methylpropanoate + 2-Methylbutyrate

1404. R4108
   Oxygen + (S)-3-Methyl-2-oxopentanoic acid + Oxalureate <=> 2 CO2 + Urea-1-carboxylate + 2-Methylbutyrate

1405. R4109
   Oxygen + (S)-3-Methyl-2-oxopentanoic acid + 5-Amino-2-oxopentanoic acid <=> 2 CO2 + 4-Aminobutanoate + 2-Methylbutyrate

1406. R4110
   Oxygen + (S)-3-Methyl-2-oxopentanoic acid + 2-Oxosuccinamate <=> 2 CO2 + Monoamide of dicarboxylate + 2-Methylbutyrate

1407. R4111
   Oxygen + (S)-3-Methyl-2-oxopentanoic acid + 5-Guanidino-2-oxopentanoate <=> 2 CO2 + 4-Guanidinobutanoate + 2-Methylbutyrate

1408. R4112
   Oxygen + (S)-3-Methyl-2-oxopentanoic acid + 4-Carboxy-4-hydroxy-2-oxoadipate <=> 2 CO2 + Citrate + 2-Methylbutyrate

1409. R4113
   Oxygen + (S)-3-Methyl-2-oxopentanoic acid + (4R,5S)-4,5,6-Trihydroxy-2,3-dioxohexanoate <=> 2 CO2 + 2-Dehydro-D-xylonate + 2-Methylbutyrate

1410. R4114
   Oxygen + (S)-3-Methyl-2-oxopentanoic acid + 3-Phosphonopyruvate <=> 2 CO2 + Phosphonoacetate + 2-Methylbutyrate

1411. R4117
   Oxygen + (S)-3-Methyl-2-oxopentanoic acid + alpha-Oxo-benzeneacetic acid <=> 2 CO2 + Benzoate + 2-Methylbutyrate

1412. R4118
   Oxygen + (S)-3-Methyl-2-oxopentanoic acid + Formylpyruvate <=> 2 CO2 + 3-Oxopropanoate + 2-Methylbutyrate

1413. R4119
   Oxygen + (S)-3-Methyl-2-oxopentanoic acid + Maleylpyruvate <=> 2 CO2 + 2-Maleylacetate + 2-Methylbutyrate

1414. R4120
   Oxygen + (S)-3-Methyl-2-oxopentanoic acid + 5-Hydroxyindolepyruvate <=> 2 CO2 + 5-Hydroxyindoleacetate + 2-Methylbutyrate

1415. R4121
   Oxygen + (S)-3-Methyl-2-oxopentanoic acid + 3-Phosphonooxypyruvate <=> 2 CO2 + 2-Phosphoglycolate + 2-Methylbutyrate

1416. R4122
   Oxygen + (S)-3-Methyl-2-oxopentanoic acid + 6-Amino-2-oxohexanoate <=> 2 CO2 + 5-Aminopentanoate + 2-Methylbutyrate

1417. R4123
   Oxygen + (S)-3-Methyl-2-oxopentanoic acid + 4-Hydroxy-2-oxopentanoate <=> 2 CO2 + (R)-3-Hydroxybutanoate + 2-Methylbutyrate

1418. R4124
   Oxygen + (S)-3-Methyl-2-oxopentanoic acid + 4-Hydroxyphenylglyoxylate <=> 2 CO2 + 4-Hydroxybenzoate + 2-Methylbutyrate

1419. R4125
   Oxygen + (S)-3-Methyl-2-oxopentanoic acid + 2-Dehydro-D-galactonate <=> 2 CO2 + D-Xylonate + 2-Methylbutyrate

1420. R4128
   Oxygen + (S)-3-Methyl-2-oxopentanoic acid + 6-Acetamido-2-oxohexanoate <=> 2 CO2 + 5-Acetamidopentanoate + 2-Methylbutyrate

1421. R4129
   Oxygen + (S)-3-Methyl-2-oxopentanoic acid + 2-Oxo-4-hydroxy-5-aminovalerate <=> 2 CO2 + 4-Amino-3-hydroxybutanoate + 2-Methylbutyrate

1422. R4130
   Oxygen + (S)-3-Methyl-2-oxopentanoic acid + 2-Oxo-3-hydroxy-4-phosphobutanoate <=> 2 CO2 + 3-Phospho-D-glycerate + 2-Methylbutyrate

1423. R4131
   Oxygen + (S)-3-Methyl-2-oxopentanoic acid + gamma-Oxalocrotonate <=> 2 CO2 + (E)-Glutaconate + 2-Methylbutyrate

1424. R4132
   Oxygen + (S)-3-Methyl-2-oxopentanoic acid + 2-Carboxy-cis,cis-muconate <=> 2 CO2 + 2-Hydroxymuconate + 2-Methylbutyrate

1425. R4134
   Oxygen + (S)-3-Methyl-2-oxopentanoic acid + 4-Hydroxy-4-methyl-2-oxoadipate <=> 2 CO2 + 3-Hydroxy-3-methylglutarate + 2-Methylbutyrate

1426. R4135
   Oxygen + (S)-3-Methyl-2-oxopentanoic acid + L-2-Amino-6-oxoheptanedioate <=> 2 CO2 + L-2-Aminoadipate + 2-Methylbutyrate

1427. R4136
   Oxygen + (S)-3-Methyl-2-oxopentanoic acid + (1E)-4-Oxobut-1-ene-1,2,4-tricarboxylate <=> 2 CO2 + cis-Aconitate + 2-Methylbutyrate

1428. R4137
   Oxygen + (S)-3-Methyl-2-oxopentanoic acid + 4-Carboxy-2-oxo-3-hexenedioate <=> 2 CO2 + cis-Aconitate + 2-Methylbutyrate

1429. R4138
   Oxygen + (S)-3-Methyl-2-oxopentanoic acid + 5-(3'-Carboxy-3'-oxopropyl)-4,6-dihydroxypicolinate <=> 2 CO2 + 5-(2'-Carboxyethyl)-4,6-dihydroxypicolinate + 2-Methylbutyrate

1430. R5417
   2 CO2 + Aluminum acetoacetate + 2-Methylbutyrate <=> Oxygen + 2 Acetoacetate + (S)-3-Methyl-2-oxopentanoic acid + Acetylpyruvate

1431. R4830
   Oxygen + Indolepyruvate + Acetylpyruvate <=> 2 CO2 + Acetoacetate + Indole-3-acetate

1432. R4863
   Oxygen + 2-Oxobutanoate + Acetylpyruvate <=> 2 CO2 + Propanoate + Acetoacetate

1433. R4156
   Oxygen + 2-Oxobutanoate + 2-Oxohexanoic acid <=> 2 CO2 + Propanoate + Pentanoate

1434. R4205
   Oxygen + 2-Oxoglutarate + 2-Oxobutanoate <=> 2 CO2 + Succinate + Propanoate

1435. R4253
   Oxygen + 2-Oxobutanoate + Oxomalonate <=> 2 CO2 + Propanoate + Oxalate

1436. R4300
   Oxygen + 2-Oxobutanoate + 2-Oxoadipate <=> 2 CO2 + Propanoate + Glutarate

1437. R4346
   Oxygen + 2-Oxobutanoate + 2,5-Dioxopentanoate <=> 2 CO2 + Propanoate + Succinate semialdehyde

1438. R4391
   Oxygen + 2-Oxobutanoate + 3-Carboxy-cis,cis-muconate <=> 2 CO2 + Propanoate + 3-Hydroxy-cis,cis-muconate

1439. R4435
   Oxygen + 2-Oxobutanoate + 3-(4-Hydroxyphenyl)pyruvate <=> 2 CO2 + Propanoate + 4-Hydroxyphenylacetate

1440. R4478
   Oxygen + 2-Oxobutanoate + 4-Methylthio-2-oxobutanoic acid <=> 2 CO2 + Propanoate + 3-(Methylthio)propanoate

1441. R4520
   Oxygen + 2-Oxobutanoate + 2-Hydroxy-3-oxosuccinate <=> 2 CO2 + Propanoate + Hydroxymalonate

1442. R4561
   Oxygen + Oxaloacetate + 2-Oxobutanoate <=> 2 CO2 + Propanoate + Malonate

1443. R4601
   Oxygen + 2-Oxobutanoate + 2-Oxo acid <=> 2 CO2 + Carboxylate + Propanoate

1444. R4640
   Oxygen + 2-Oxobutanoate + Phenylpyruvate <=> 2 CO2 + Propanoate + Phenylacetic acid

1445. R4751
   Oxygen + 2-Oxobutanoate + Oxalate <=> 2 CO2 + Propanoate + HCO3-|Bicarbonate|Hydrogencarbonate|Acidcarbonate|

1446. R4820
   Oxygen + 2-Oxobutanoate + Indolepyruvate <=> 2 CO2 + Propanoate + Indole-3-acetate

1447. R4853
   Oxygen + 2 2-Oxobutanoate <=> 2 CO2 + 2 Propanoate

1448. R4854
   Oxygen + 2-Oxobutanoate + 3-Methyl-2-oxobutanoic acid <=> 2 CO2 + Propanoate + 2-Methylpropanoate

1449. R4855
   Oxygen + 2-Oxobutanoate + Oxalureate <=> 2 CO2 + Propanoate + Urea-1-carboxylate

1450. R4856
   Oxygen + 2-Oxobutanoate + 5-Amino-2-oxopentanoic acid <=> 2 CO2 + Propanoate + 4-Aminobutanoate

1451. R4857
   Oxygen + 2-Oxobutanoate + 2-Oxosuccinamate <=> 2 CO2 + Propanoate + Monoamide of dicarboxylate

1452. R4858
   Oxygen + 2-Oxobutanoate + 5-Guanidino-2-oxopentanoate <=> 2 CO2 + Propanoate + 4-Guanidinobutanoate

1453. R4859
   Oxygen + 2-Oxobutanoate + 4-Carboxy-4-hydroxy-2-oxoadipate <=> 2 CO2 + Citrate + Propanoate

1454. R3676
   Oxygen + 4-Carboxy-4-hydroxy-2-oxoadipate + 2-Oxopimelate <=> 2 CO2 + Citrate + Adipate

1455. R3734
   Oxygen + 4-Carboxy-4-hydroxy-2-oxoadipate + 2-Oxosuberate <=> 2 CO2 + Citrate + Pimelate

1456. R3791
   Oxygen + 4-Carboxy-4-hydroxy-2-oxoadipate + 2-Oxo-4-phenylbutyric acid <=> 2 CO2 + Citrate + Phenylpropanoate

1457. R3847
   Oxygen + 4-Carboxy-4-hydroxy-2-oxoadipate + 2-Oxo-3-(5-oxofuran-2-ylidene)propanoate <=> 2 CO2 + Citrate + cis-4-Carboxymethylenebut-2-en-4-olide

1458. R3902
   Oxygen + Pyruvate + 4-Carboxy-4-hydroxy-2-oxoadipate <=> 2 CO2 + Acetate + Citrate

1459. R4061
   Oxygen + 4-Methyl-2-oxopentanoate + 4-Carboxy-4-hydroxy-2-oxoadipate <=> 2 CO2 + Citrate + 3-Methylbutanoic acid

1460. R4162
   Oxygen + 2-Oxohexanoic acid + 4-Carboxy-4-hydroxy-2-oxoadipate <=> 2 CO2 + Citrate + Pentanoate

1461. R4211
   Oxygen + 2-Oxoglutarate + 4-Carboxy-4-hydroxy-2-oxoadipate <=> 2 CO2 + Succinate + Citrate

1462. R4259
   Oxygen + Oxomalonate + 4-Carboxy-4-hydroxy-2-oxoadipate <=> 2 CO2 + Citrate + Oxalate

1463. R4306
   Oxygen + 2-Oxoadipate + 4-Carboxy-4-hydroxy-2-oxoadipate <=> 2 CO2 + Citrate + Glutarate

1464. R4352
   Oxygen + 2,5-Dioxopentanoate + 4-Carboxy-4-hydroxy-2-oxoadipate <=> 2 CO2 + Citrate + Succinate semialdehyde

1465. R4397
   Oxygen + 3-Carboxy-cis,cis-muconate + 4-Carboxy-4-hydroxy-2-oxoadipate <=> 2 CO2 + Citrate + 3-Hydroxy-cis,cis-muconate

1466. R4441
   Oxygen + 3-(4-Hydroxyphenyl)pyruvate + 4-Carboxy-4-hydroxy-2-oxoadipate <=> 2 CO2 + Citrate + 4-Hydroxyphenylacetate

1467. R4484
   Oxygen + 4-Methylthio-2-oxobutanoic acid + 4-Carboxy-4-hydroxy-2-oxoadipate <=> 2 CO2 + Citrate + 3-(Methylthio)propanoate

1468. R4526
   Oxygen + 2-Hydroxy-3-oxosuccinate + 4-Carboxy-4-hydroxy-2-oxoadipate <=> 2 CO2 + Citrate + Hydroxymalonate

1469. R4567
   Oxygen + Oxaloacetate + 4-Carboxy-4-hydroxy-2-oxoadipate <=> 2 CO2 + Citrate + Malonate

1470. R4607
   Oxygen + 2-Oxo acid + 4-Carboxy-4-hydroxy-2-oxoadipate <=> 2 CO2 + Carboxylate + Citrate

1471. R4646
   Oxygen + Phenylpyruvate + 4-Carboxy-4-hydroxy-2-oxoadipate <=> 2 CO2 + Citrate + Phenylacetic acid

1472. R4684
   Oxygen + Mercaptopyruvate + 4-Carboxy-4-hydroxy-2-oxoadipate <=> 2 CO2 + Citrate + Thioglycolate

1473. R4757
   Oxygen + Oxalate + 4-Carboxy-4-hydroxy-2-oxoadipate <=> 2 CO2 + Citrate + HCO3-|Bicarbonate|Hydrogencarbonate|Acidcarbonate|

1474. R4826
   Oxygen + Indolepyruvate + 4-Carboxy-4-hydroxy-2-oxoadipate <=> 2 CO2 + Citrate + Indole-3-acetate

1475. R4891
   Oxygen + 3-Methyl-2-oxobutanoic acid + 4-Carboxy-4-hydroxy-2-oxoadipate <=> 2 CO2 + Citrate + 2-Methylpropanoate

1476. R4922
   Oxygen + Oxalureate + 4-Carboxy-4-hydroxy-2-oxoadipate <=> 2 CO2 + Citrate + Urea-1-carboxylate

1477. R4952
   Oxygen + 5-Amino-2-oxopentanoic acid + 4-Carboxy-4-hydroxy-2-oxoadipate <=> 2 CO2 + Citrate + 4-Aminobutanoate

1478. R4981
   Oxygen + 2-Oxosuccinamate + 4-Carboxy-4-hydroxy-2-oxoadipate <=> 2 CO2 + Citrate + Monoamide of dicarboxylate

1479. R5009
   Oxygen + 5-Guanidino-2-oxopentanoate + 4-Carboxy-4-hydroxy-2-oxoadipate <=> 2 CO2 + Citrate + 4-Guanidinobutanoate

1480. R5036
   Oxygen + 2 4-Carboxy-4-hydroxy-2-oxoadipate <=> 2 CO2 + 2 Citrate

1481. R5037
   Oxygen + 4-Carboxy-4-hydroxy-2-oxoadipate + (4R,5S)-4,5,6-Trihydroxy-2,3-dioxohexanoate <=> 2 CO2 + Citrate + 2-Dehydro-D-xylonate

1482. R5038
   Oxygen + 3-Phosphonopyruvate + 4-Carboxy-4-hydroxy-2-oxoadipate <=> 2 CO2 + Citrate + Phosphonoacetate

1483. R5040
   Oxygen + Acetylpyruvate + 4-Carboxy-4-hydroxy-2-oxoadipate <=> 2 CO2 + Citrate + Acetoacetate

1484. R5041
   Oxygen + alpha-Oxo-benzeneacetic acid + 4-Carboxy-4-hydroxy-2-oxoadipate <=> 2 CO2 + Citrate + Benzoate

1485. R5042
   Oxygen + Formylpyruvate + 4-Carboxy-4-hydroxy-2-oxoadipate <=> 2 CO2 + Citrate + 3-Oxopropanoate

1486. R5043
   Oxygen + Maleylpyruvate + 4-Carboxy-4-hydroxy-2-oxoadipate <=> 2 CO2 + Citrate + 2-Maleylacetate

1487. R5044
   Oxygen + 4-Carboxy-4-hydroxy-2-oxoadipate + 5-Hydroxyindolepyruvate <=> 2 CO2 + Citrate + 5-Hydroxyindoleacetate

1488. R5045
   Oxygen + 3-Phosphonooxypyruvate + 4-Carboxy-4-hydroxy-2-oxoadipate <=> 2 CO2 + Citrate + 2-Phosphoglycolate

1489. R5046
   Oxygen + 6-Amino-2-oxohexanoate + 4-Carboxy-4-hydroxy-2-oxoadipate <=> 2 CO2 + Citrate + 5-Aminopentanoate

1490. R5047
   Oxygen + 4-Hydroxy-2-oxopentanoate + 4-Carboxy-4-hydroxy-2-oxoadipate <=> 2 CO2 + Citrate + (R)-3-Hydroxybutanoate

1491. R5048
   Oxygen + 4-Hydroxyphenylglyoxylate + 4-Carboxy-4-hydroxy-2-oxoadipate <=> 2 CO2 + 4-Hydroxybenzoate + Citrate

1492. R3319
   Oxygen + 4-Hydroxyphenylglyoxylate + Methyloxaloacetate <=> 2 CO2 + 4-Hydroxybenzoate + Methylmalonate

1493. R3383
   Oxygen + 4-Hydroxyphenylglyoxylate + 2-Oxopentanoic acid <=> 2 CO2 + 4-Hydroxybenzoate + Butanoic acid

1494. R3446
   Oxygen + 4-Hydroxyphenylglyoxylate + Parapyruvate <=> 2 CO2 + 4-Hydroxybenzoate + Citramalate

1495. R3508
   Oxygen + 4-Hydroxyphenylglyoxylate + 4-Methylene-2-oxoglutarate <=> 2 CO2 + 4-Hydroxybenzoate + Itaconate

1496. R3688
   Oxygen + 4-Hydroxyphenylglyoxylate + 2-Oxopimelate <=> 2 CO2 + 4-Hydroxybenzoate + Adipate

1497. R3746
   Oxygen + 4-Hydroxyphenylglyoxylate + 2-Oxosuberate <=> 2 CO2 + 4-Hydroxybenzoate + Pimelate

1498. R3803
   Oxygen + 4-Hydroxyphenylglyoxylate + 2-Oxo-4-phenylbutyric acid <=> 2 CO2 + 4-Hydroxybenzoate + Phenylpropanoate

1499. R3859
   Oxygen + 4-Hydroxyphenylglyoxylate + 2-Oxo-3-(5-oxofuran-2-ylidene)propanoate <=> 2 CO2 + 4-Hydroxybenzoate + cis-4-Carboxymethylenebut-2-en-4-olide

1500. R3914
   Oxygen + Pyruvate + 4-Hydroxyphenylglyoxylate <=> 2 CO2 + Acetate + 4-Hydroxybenzoate

1501. R4073
   Oxygen + 4-Methyl-2-oxopentanoate + 4-Hydroxyphenylglyoxylate <=> 2 CO2 + 4-Hydroxybenzoate + 3-Methylbutanoic acid

1502. R4174
   Oxygen + 2-Oxohexanoic acid + 4-Hydroxyphenylglyoxylate <=> 2 CO2 + 4-Hydroxybenzoate + Pentanoate

1503. R4223
   Oxygen + 2-Oxoglutarate + 4-Hydroxyphenylglyoxylate <=> 2 CO2 + Succinate + 4-Hydroxybenzoate

1504. R4271
   Oxygen + Oxomalonate + 4-Hydroxyphenylglyoxylate <=> 2 CO2 + 4-Hydroxybenzoate + Oxalate

1505. R4318
   Oxygen + 2-Oxoadipate + 4-Hydroxyphenylglyoxylate <=> 2 CO2 + 4-Hydroxybenzoate + Glutarate

1506. R4364
   Oxygen + 2,5-Dioxopentanoate + 4-Hydroxyphenylglyoxylate <=> 2 CO2 + 4-Hydroxybenzoate + Succinate semialdehyde

1507. R4409
   Oxygen + 3-Carboxy-cis,cis-muconate + 4-Hydroxyphenylglyoxylate <=> 2 CO2 + 4-Hydroxybenzoate + 3-Hydroxy-cis,cis-muconate

1508. R4453
   Oxygen + 3-(4-Hydroxyphenyl)pyruvate + 4-Hydroxyphenylglyoxylate <=> 2 CO2 + 4-Hydroxybenzoate + 4-Hydroxyphenylacetate

1509. R4496
   Oxygen + 4-Methylthio-2-oxobutanoic acid + 4-Hydroxyphenylglyoxylate <=> 2 CO2 + 4-Hydroxybenzoate + 3-(Methylthio)propanoate

1510. R4538
   Oxygen + 2-Hydroxy-3-oxosuccinate + 4-Hydroxyphenylglyoxylate <=> 2 CO2 + 4-Hydroxybenzoate + Hydroxymalonate

1511. R4579
   Oxygen + Oxaloacetate + 4-Hydroxyphenylglyoxylate <=> 2 CO2 + 4-Hydroxybenzoate + Malonate

1512. R4619
   Oxygen + 2-Oxo acid + 4-Hydroxyphenylglyoxylate <=> 2 CO2 + Carboxylate + 4-Hydroxybenzoate